One subsystem of Diaphorobacter-nitroreducens (paromita98/RECONSTRUCTION-OF-GENOME-SCALE-METABOLIC-MODEL), a genome-scale metabolic model of Diaphorobacter nitroreducens: 13 reactions.

- D-Glucose + ATP → H+ + ADP + D-glucose-6-phosphate in the cytosol. ATP:D-glucose 6-phosphotransferase (EC 2.7.1.1, 2.7.1.2), no gene assigned. KEGG R00299; MetaNetX MNXR100612.
- Glucose-1-phosphate ⇌ D-glucose-6-phosphate in the cytosol. alpha-D-Glucose 1-phosphate 1,6-phosphomutase (EC 5.4.2.2, 2.7.5.1), no gene assigned. KEGG R08639; MetaNetX MNXR102548.
- Ribose 1-phosphate ⇌ ribose-5-phosphate in the cytosol. D-Ribose 1,5-phosphomutase (EC 5.4.2.2, 2.7.5.1), no gene assigned. MetaNetX MNXR106810.
- H2O + Gluconolactone → H+ + GLCN in the cytosol. D-Glucono-1,5-lactone lactonohydrolase (EC 3.1.1.17), no gene assigned. KEGG R01519; MetaNetX MNXR107037.
- ATP + beta-D-Glucose → H+ + ADP + beta-D-Glucose 6-phosphate in the cytosol. ATP:beta-D-glucose 6-phosphotransferase (EC 2.7.1.1, 2.7.1.2), no gene assigned. KEGG R01600; MetaNetX MNXR107081.
- Glucose-1-phosphate ⇌ beta-D-Glucose 6-phosphate in the cytosol. alpha-D-glucose 1,6-phosphomutase (EC 5.4.2.2, 2.7.5.1), no gene assigned.
- H2O + L-Arabinono-1,5-lactone → H+ + L-Arabinonate in the cytosol. L-Arabinono-1,5-lactone lactonohydrolase (EC 3.1.1.17), no gene assigned.
- H2O + L-Gulonolactone ⇌ H+ + Gulonate in the cytosol. L-Gulono-1,4-lactone lactonohydrolase (EC 3.1.1.17), no gene assigned. KEGG R02933; MetaNetX MNXR100250.
- alpha-D-Hexose 1-phosphate ⇌ alpha-D-Hexose 6-phosphate in the cytosol. alpha-D-Hexose 1-phosphate 1,6-phosphomutase (EC 5.4.2.2, 2.7.5.1), no gene assigned. KEGG R03319; MetaNetX MNXR108091.
- H2O + 2-Oxepanone → H+ + 6-Hydroxyhexanoate in the cytosol. epsilon-Caprolactone lactonohydrolase (EC 3.1.1.17), no gene assigned. KEGG R03751; MetaNetX MNXR108397.
- H2O + Dehydroascorbate → 2,3-Dioxo-L-gulonate in the cytosol. L-Dehydroascorbate lactonohydrolase (EC 3.1.1.17), no gene assigned. KEGG R04785; MetaNetX MNXR97151.
- Ribose 1-phosphate ⇌ alpha-D-Ribose 5-phosphate in the cytosol. D-Ribose 1,5-phosphomutase (EC 5.4.2.2, 2.7.5.1), no gene assigned.
- ATP + ALPHA-D-GLUCOSE → H+ + ADP + 6-O-phosphonato-alpha-D-glucopyranose in the cytosol. ATP:alpha-D-glucose 6-phosphotransferase (EC 2.7.1.1, 2.7.1.2), no gene assigned.

Subsystem: glucose and glucose-1-phosphate degradation